Cardiolipin Biosynthesis CL(14:0/16:0/18:3(6Z,9Z,12Z)/20:4(8Z,11Z,14Z,17Z)) (SMP0082869, PW083887)

Organism: Caenorhabditis elegans
Category: Metabolic

Summary
Cardiolipin (CL) is an important component of the inner mitochondrial membrane where it constitutes about 20% of the total lipid composition. It is essential for the optimal function of numerous enzymes that are involved in mitochondrial energy metabolism (Wikipedia). Cardiolipin biosynthesis occurs mainly in the mitochondria, but there also exists an alternative synthesis route for CDP-diacylglycerol that takes place in the endoplasmic reticulum. This second route may supplement this pathway. All membrane-localized enzymes are coloured dark green in the image. First, dihydroxyacetone phosphate (or glycerone phosphate) from glycolysis is used by the cytosolic enzyme glycerol-3-phosphate dehydrogenase [NAD(+)] to synthesize sn-glycerol 3-phosphate. Second, the mitochondrial outer membrane enzyme glycerol-3-phosphate acyltransferase esterifies an acyl-group to the sn-1 position of sn-glycerol 3-phosphate to form 1-acyl-sn-glycerol 3-phosphate (lysophosphatidic acid or LPA). Third, the enzyme 1-acyl-sn-glycerol-3-phosphate acyltransferase converts LPA into phosphatidic acid (PA or 1,2-diacyl-sn-glycerol 3-phosphate) by esterifying an acyl-group to the sn-2 position of the glycerol backbone. PA is then transferred to the inner mitochondrial membrane to continue cardiolipin synthesis. Fourth, magnesium-dependent phosphatidate cytidylyltransferase catalyzes the conversion of PA into CDP-diacylglycerol. Fifth, CDP-diacylglycerol--glycerol-3-phosphate 3-phosphatidyltransferase synthesizes phosphatidylglycerophosphate (PGP). Sixth, phosphatidylglycerophosphatase and protein-tyrosine phosphatase dephosphorylates PGP to form phosphatidylglycerol (PG). Last, cardiolipin synthase catalyzes the synthesis of cardiolipin by transferring a phosphatidyl group from a second CDP-diacylglycerol to PG.

Steps
1. NADH + Dihydroxyacetone phosphate + Hydrogen Ion => NAD + Glycerol 3-phosphate; catalyst: Glycerol-3-phosphate dehydrogenase [NAD(+)], cytoplasmic (gpdh-2)
2. Tetradecanoyl-CoA + Glycerol 3-phosphate => Coenzyme A + LPA(14:0/0:0); catalyst: Probable glycerol-3-phosphate acyltransferase, mitochondrial (acl-6)
3. Palmityl-CoA + LPA(14:0/0:0) => Coenzyme A + PA(14:0/16:0); catalyst: Putative 1-acyl-sn-glycerol-3-phosphate acyltransferase acl-1 (acl-1)
4. Transport: PA(14:0/16:0) [Mitochondrial Outer Membrane] => PA(14:0/16:0) [Mitochondrial Inner Membrane]
5. Cytidine triphosphate + PA(14:0/16:0) => CDP-DG(14:0/16:0) + Pyrophosphate; catalyst: Phosphatidate cytidylyltransferase (cdgs-1); EC 2.7.7.41
6. CDP-DG(14:0/16:0) + Glycerol 3-phosphate => PGP(14:0/16:0) + Cytidine monophosphate; catalyst: CDP-diacylglycerol--glycerol-3-phosphate 3-phosphatidyltransferase (pgs-1); EC 2.7.8.5
7. PGP(14:0/16:0) + Water => PG(14:0/16:0) + Phosphate; catalyst: Uncharacterized protein (F13D11.3)
8. PG(14:0/16:0) + CDP-DG(18:3(6Z,9Z,12Z)/20:4(8Z,11Z,14Z,17Z)) => Cytidine monophosphate + CL(14:0/16:0/18:3(6Z,9Z,12Z)/20:4(8Z,11Z,14Z,17Z)); catalyst: Probable cardiolipin synthase (CMP-forming) (crls-1)

Linked pathways
Glycolysis via Dihydroxyacetone phosphate

Proteins
Probable glycerol-3-phosphate dehydrogenase 2 (gpdh-2, P34517); Probable cardiolipin synthase (CMP-forming) (crls-1, O01916); Uncharacterized protein (F13D11.3, Q19388); CDP-diacylglycerol--glycerol-3-phosphate 3-phosphatidyltransferase (pgs-1, Q9BL79); Phosphatidate cytidylyltransferase (cdgs-1, P53439); Putative 1-acyl-sn-glycerol-3-phosphate acyltransferase acl-1 (acl-1, Q93841); Probable glycerol-3-phosphate acyltransferase, mitochondrial (acl-6, Q22949)

Metabolites
CDP-DG(14:0/16:0); CDP-DG(18:3(6Z,9Z,12Z)/20:4(8Z,11Z,14Z,17Z)); CL(14:0/16:0/18:3(6Z,9Z,12Z)/20:4(8Z,11Z,14Z,17Z)); Coenzyme A; Cytidine monophosphate; Cytidine triphosphate; Dihydroxyacetone phosphate; Glycerol 3-phosphate; Hydrogen Ion; LPA(14:0/0:0); NAD; NADH; PA(14:0/16:0); PG(14:0/16:0); PGP(14:0/16:0); Palmityl-CoA; Phosphate; Pyrophosphate; Tetradecanoyl-CoA; Water

References
PMID 22409430, PMID 28978773, PMID 26121959